AGORA2 Acinetobacter baumannii AB TG2026: Arginine and proline metabolism
Organism: Acinetobacter baumannii AB TG2026
25 reactions and 31 genes.

1. trans-4-Hydroxy-L-proline 2-epimerase (4HPROI), EC 5.1.1.8
   trans-4-hydroxy-L-proline <=> cis-4-Hydroxy-D-proline  (cytosol)
   Genes: B774_RS0119865

2. cis-4-Hydroxy-D-proline:oxygen oxidoreductase (deaminating) (4HPROOX), EC 1.4.3.3
   cis-4-Hydroxy-D-proline + O2 => 1-Pyrroline-4-hydroxy-2-carboxylate + Hydrogen peroxide + H+  (cytosol)
   Genes: B774_RS0119860

3. 1-Pyrroline-4-hydroxy-2-carboxylate aminohydrolase (decyclizing) (1P4H2CBXLAH), EC 3.5.4.22
   1-Pyrroline-4-hydroxy-2-carboxylate + H2O + H+ <=> 2,5-Dioxopentanoate + Ammonium  (cytosol)
   Genes: B774_RS0119880

4. 5-deoxyadenosine nuclosidase (5DOAN)
   5-Deoxyadenosine + H2O => 5-deoxyribose + Adenine  (cytosol)

5. acetylglutamate kinase (ACGK), EC 2.7.2.8
   N-acetyl-L-glutamate(2-) + ATP => N-acetyl-L-gamma-glutamyl phosphate(3-) + ADP  (cytosol)
   Genes: 1221277.3.1476_19_1.peg

6. acetylornithine transaminase (ACOTA), EC 2.6.1.11
   N(2)-acetyl-L-ornithine + 2-Oxoglutarate <=> 2-acetamido-5-oxopentanoate + L-glutamate  (cytosol)
   Genes: 1221277.3.1065_7.peg

7. glutamate 5-kinase (GLU5K), EC 2.7.2.11
   ATP + L-glutamate => ADP + L-Glutamate 5-phosphate  (cytosol)
   Genes: 1221277.3.214.peg

8. Glutamate-5-semialdehyde dehydrogenase, reversible (G5SDr), EC 1.2.1.41
   L-Glutamate 5-phosphate + H+ + NADPH <=> L-Glutamate 5-semialdehyde + NADP+ + phosphate  (cytosol)
   Genes: 1221277.3.2263.peg

9. Adenosylmethionine Decarboxylase (ADMDC), EC 4.1.1.50
   S-Adenosyl-L-methionine + H+ => S-Adenosylmethioninamine + CO2  (cytosol)

10. allophanate hydrolase (ALPHNH), EC 3.5.1.54
   Allophanate + H2O + 3 H+ => 2 CO2 + 2 Ammonium  (cytosol)
   Genes: B774_RS0113420 or (B774_RS0118955 and B774_RS0118955)

11. Arginine deiminase (ARGDA), EC 3.5.3.6
   L-arginine + H2O => L-citrulline + Ammonium  (cytosol)

12. Arginine succinyltransferase (AST), EC 2.3.1.109
   L-arginine + Succinyl-CoA => CoA + H+ + N2-Succinyl-L-arginine  (cytosol)
   Genes: B774_RS0113875 or B774_RS0100240

13. Succinylarginine dihydrolase (SADH), EC 2.6.1.69
   2 H2O + 2 H+ + N2-Succinyl-L-arginine => CO2 + 2 Ammonium + N2-Succinyl-L-ornithine  (cytosol)
   Genes: B774_RS0100250

14. Carbamate kinase (CBMKr), EC 2.7.2.2
   ATP + CO2 + Ammonium <=> ADP + Carbamoyl phosphate + 2 H+  (cytosol)

15. L-Erythro-4-Hydroxyglutamate:2-Oxoglutarate Aminotransferase (EHGLAT), EC 2.6.1.1
   2-Oxoglutarate + erythro-4-hydroxy-L-glutamate(1-) => 4-hydroxy-2-oxoglutarate(2-) + L-glutamate  (cytosol)
   Genes: B774_RS0118690 or B774_RS0120510 or B774_RS0101260 or B774_RS0110625 or B774_RS0117110

16. 2-dehydro-3-deoxy-phosphogluconate aldolase (DDPGA), EC 4.1.2.14
   4-hydroxy-2-oxoglutarate(2-) <=> glyoxylate + Pyruvate  (cytosol)
   Genes: B774_RS0112585 and B774_RS0112585

17. methylthioadenosine nucleosidase (MTAN), EC 3.2.2.16
   5-Methylthioadenosine + H2O => 5-Methylthio-D-ribose + Adenine  (cytosol)
   Genes: B774_RS0115320 and B774_RS0115320

18. ornithine transaminase (ORNTA), EC 2.6.1.13
   2-Oxoglutarate + Ornithine => L-Glutamate 5-semialdehyde + L-glutamate  (cytosol)

19. L-ProlineNADP+ 5-oxidoreductase (P5CRyr), EC 1.5.1.2
   NADP+ + L-proline <=> 1-Pyrroline-5-carboxylate + 2 H+ + NADPH  (cytosol)
   Genes: B774_RS0107400 or B774_RS0113175

20. L-ProlineNAD+ 5-Oxidoreductase (PRO1x), EC 1.5.1.2, 1.5.99.8
   NAD+ + L-proline => 1-Pyrroline-5-carboxylate + 2 H+ + NADH  (cytosol)
   Genes: B774_RS0113175 or B774_RS0107400

21. Proline Dehydrogenase (PROD2), EC 1.5.-.-, 1.5.99.8
   FAD + L-proline => 1-Pyrroline-5-carboxylate + FADH2 + H+  (cytosol)
   Genes: B774_RS0110945

22. Proline dehydrogenase (trans-4-Hydroxy-L-proline) (PROD3), EC 1.5.99.8
   trans-4-hydroxy-L-proline + FAD <=> L-1-Pyrroline-3-hydroxy-5-carboxylate + FADH2 + H+  (cytosol)
   Genes: B774_RS0110945

23. Succinylglutamic semialdehyde dehydrogenase (SGSAD), EC 1.2.1.71
   H2O + NAD+ + N2-Succinyl-L-glutamate 5-semialdehyde => 2 H+ + NADH + N2-Succinyl-L-glutamate  (cytosol)
   Genes: B774_RS0100245

24. Succinylglutamate desuccinylase (SGDS), EC 3.5.1.96
   H2O + N2-Succinyl-L-glutamate => L-glutamate + Succinate  (cytosol)
   Genes: B774_RS0100255

25. urease (UREA), EC 3.5.1.5
   H2O + 2 H+ + Urea => CO2 + 2 Ammonium  (cytosol)
   Genes: (B774_RS0119365 and B774_RS0119360 and B774_RS0119370) or (B774_RS0119355 and B774_RS0119345 and B774_RS0119375 and B774_RS0119350)